KBase model GCF_000723465.1: Cysteine and methionine metabolism
Organism: Ruminococcus bicirculans (ex Wegman et al. 2014)
12 reactions and 13 genes.
The model file names no subsystems; reactions are grouped by the subsystem or pathway that their identifiers have in BiGG, VMH, KEGG or MetaCyc, so a group may be only a fragment of its pathway.

1. acetyl-CoA:L-serine O-acetyltransferase (rxn00423_c0), EC 2.3.1.30
   Acetyl-CoA + L-Serine → CoA + O-Acetyl-L-serine  (cytosol)
   Genes: RBI_RS11100
   KEGG R00586

2. O3-acetyl-L-serine:hydrogen-sulfide 2-amino-2-carboxyethyltransferase (rxn00649_c0), EC 2.5.1.47, 2.5.1.65
   H2S + O-Acetyl-L-serine → Acetate + L-Cysteine  (cytosol)
   Genes: RBI_RS03360
   KEGG R00897

3. O-acetyl-L-homoserine acetate-lyase (L-homocysteine forming) (rxn06078_c0)
   H2S2O3 + O-Acetyl-L-homoserine + trdrd → Acetate + H+ + Sulfite + Homocysteine + trdox  (cytosol)
   Genes: RBI_RS02230 and RBI_RS09175 and RBI_RS08195
   KEGG R02026

4. 5-Methyltetrahydropteroyltri-L-glutamate:L-homocysteine S-methyltransferase (rxn03052_c0), EC 2.1.1.14
   Homocysteine + 5-Methyltetrahydropteroyltri-L-glutamate ⇌ L-Methionine + Tetrahydropteroyltri-L-glutamate  (cytosol)
   Genes: RBI_RS03555
   KEGG R04405

5. ATP:L-methionine S-adenosyltransferase (rxn00126_c0), EC 2.5.1.6
   H2O + ATP + L-Methionine → Phosphate + PPi + S-Adenosyl-L-methionine + H+  (cytosol)
   Genes: RBI_RS07040
   KEGG R00177

6. S-adenosyl-L-methionine carboxy-lyase [(5-deoxy-5-adenosyl)(3-aminopropyl)methylsulfonium-forming] (rxn00127_c0), EC 4.1.1.50
   S-Adenosyl-L-methionine + H+ → CO2 + S-Adenosylmethioninamine  (cytosol)
   Genes: RBI_RS05970
   KEGG R00178

7. S-Adenosylmethioninamine:putrescine 3-aminopropyltransferase (rxn01406_c0), EC 2.5.1.16
   Putrescine + S-Adenosylmethioninamine → H+ + 5-Methylthioadenosine + Spermidine  (cytosol)
   Genes: RBI_RS05980
   KEGG R01920

8. 5-Methyltetrahydrofolate:L-homocysteine S-methyltransferase (rxn00693_c0), EC 2.1.1.13
   Homocysteine + 5-Methyltetrahydrofolate ⇌ L-Methionine + Tetrahydrofolate  (cytosol)
   Genes: RBI_RS06885 or RBI_RS06880
   KEGG R00946

9. S-Adenosyl-L-homocysteine hydrolase (rxn00141_c0), EC 3.3.1.1
   H2O + S-Adenosyl-homocysteine ⇌ Homocysteine + Adenosine  (cytosol)
   Genes: RBI_RS11385
   KEGG R00192

10. O-acetyl-L-homoserine:hydrogen sulfide S-(3-amino-3-carboxypropyl)transferase (rxn00952_c0), EC 2.5.1.49, 4.2.99.10
   H2S + O-Acetyl-L-homoserine → Acetate + Homocysteine  (cytosol)
   Genes: RBI_RS02230 and RBI_RS09175 and RBI_RS08195
   KEGG R01287

11. Succinyl-CoA:L-homoserine O-succinyltransferase (rxn01304_c0), EC 2.3.1.46
   Succinyl-CoA + L-Homoserine → CoA + O-Succinyl-L-homoserine  (cytosol)
   Genes: RBI_RS05735
   KEGG R01777

12. O4-succinyl-L-homoserine:hydrogen sulfide S-(3-amino-3-carboxypropyl)transferase (rxn05957_c0), EC 2.5.1.-, 2.5.1.48
   H2S + O-Succinyl-L-homoserine → Succinate + Homocysteine  (cytosol)
   Genes: RBI_RS02230 and RBI_RS09175 and RBI_RS08195
   KEGG R01288

Genes: RBI_RS11100, RBI_RS03360, RBI_RS02230, RBI_RS09175, RBI_RS08195, RBI_RS03555, RBI_RS07040, RBI_RS06885, RBI_RS06880, RBI_RS05980, RBI_RS11385, RBI_RS05735, RBI_RS05970